# Cardiolipin Biosynthesis CL(a-13:0/i-21:0/i-16:0/i-22:0)[rac] (SMP0483569)

Organism: Homo sapiens
Category: Metabolite Pathway / Metabolic

## Reactions among these elements
1. Dihydroxyacetone phosphate + NADH => Glycerol 3-phosphate + NAD; enzyme: Glycerol-3-phosphate dehydrogenase [NAD(+)], cytoplasmic (GPD1)
2. Anteisotridecanoyl-CoA + Glycerol 3-phosphate => Coenzyme A + LysoPA(a-13:0/0:0); enzyme: Glycerol-3-phosphate acyltransferase (GPAM)
3. LysoPA(a-13:0/0:0) + Isoheneicosanoyl-CoA => PA(a-13:0/i-21:0) + Coenzyme A; enzyme: 1-Acyl-sn-glycerol-3-phosphate acyltransferase epsilon (AGPAT5)
4. Cytidine triphosphate + PA(a-13:0/i-21:0) => Pyrophosphate + CDP-DG(a-13:0/i-21:0); enzyme: Phosphatidate cytidylyltransferase 2 (CDS2)
5. CDP-DG(a-13:0/i-21:0) + Glycerol 3-phosphate => PGP(a-13:0/i-21:0) + Cytidine monophosphate; enzyme: CDP-diacylglycerol--glycerol-3-phosphate 3-phosphatidyltransferase, mitochondrial (PGS1)

## Proteins
Glycerol-3-phosphate dehydrogenase [NAD(+)], cytoplasmic (GPD1, P21695); 1-Acyl-sn-glycerol-3-phosphate acyltransferase epsilon (AGPAT5, Q9NUQ2); Phosphatidate cytidylyltransferase 2 (CDS2, O95674); CDP-diacylglycerol--glycerol-3-phosphate 3-phosphatidyltransferase, mitochondrial (PGS1, Q32NB8); Phosphatidylglycerophosphatase and protein-tyrosine phosphatase 1 (PTPMT1, Q8WUK0); Cardiolipin synthase (CRLS1, Q9UJA2); Glycerol-3-phosphate acyltransferase

## Genes in the diagram
GPAM

## Metabolites
Anteisotridecanoyl-CoA; CDP-DG(a-13:0/i-21:0); CDP-DG(i-16:0/i-22:0); Coenzyme A; Cytidine monophosphate; Cytidine triphosphate; Dihydroxyacetone phosphate; Glycerol 3-phosphate; Hydrogen Ion; Isoheneicosanoyl-CoA; LysoPA(a-13:0/0:0); NAD; NADH; PA(a-13:0/i-21:0); PG(16:0/16:0); PGP(a-13:0/i-21:0); Phosphate; Pyrophosphate; Water

## Description
Cardiolipin (CL) is an important component of the inner mitochondrial membrane where it constitutes about 20% of the total lipid composition. It is essential for the optimal function of numerous enzymes that are involved in mitochondrial energy metabolism (Wikipedia). Cardiolipin biosynthesis occurs mainly in the mitochondria, but there also exists an alternative synthesis route for CDP-diacylglycerol that takes place in the endoplasmic reticulum. This second route may supplement this pathway. All membrane-localized enzymes are coloured dark green in the image. First, dihydroxyacetone phosphate (or glycerone phosphate) from glycolysis is used by the cytosolic enzyme glycerol-3-phosphate dehydrogenase [NAD(+)] to synthesize sn-glycerol 3-phosphate. Second, the mitochondrial outer membrane enzyme glycerol-3-phosphate acyltransferase esterifies an acyl-group to the sn-1 position of sn-glycerol 3-phosphate to form 1-acyl-sn-glycerol 3-phosphate (lysophosphatidic acid or LPA). Third, the enzyme 1-acyl-sn-glycerol-3-phosphate acyltransferase converts LPA into phosphatidic acid (PA or 1,2-diacyl-sn-glycerol 3-phosphate) by esterifying an acyl-group to the sn-2 position of the glycerol backbone. PA is then transferred to the inner mitochondrial membrane to continue cardiolipin synthesis. Fourth, magnesium-dependent phosphatidate cytidylyltransferase catalyzes the conversion of PA into CDP-diacylglycerol. Fifth, CDP-diacylglycerol--glycerol-3-phosphate 3-phosphatidyltransferase synthesizes phosphatidylglycerophosphate (PGP). Sixth, phosphatidylglycerophosphatase and protein-tyrosine phosphatase dephosphorylates PGP to form phosphatidylglycerol (PG). Last, cardiolipin synthase catalyzes the synthesis of cardiolipin by transferring a phosphatidyl group from a second CDP-diacylglycerol to PG. It requires a divalent metal cation cofactor.

## References
PMID 16678169, PMID 21173190, PMID 22409430, PMID 16460752, PMID 18238778, PMID 24549054, PMID 7772607, PMID 14702039, PMID 17974005